Alternate Carbon and Nitrogen source, Hydroxy proline metabolism in Pseudomonas putida KT2440
Subsystem of m9-EX_fer_e:2.91Context_Model (extrevaro/e-merlin), a genome-scale metabolic model of Pseudomonas putida KT2440. It holds 3 reactions and 3 genes.
The model file names no subsystems; reactions are grouped by the subsystem or pathway that their identifiers have in BiGG, VMH, KEGG or MetaCyc, so a group may be only a fragment of its pathway.

- Trans 4 Hydroxy L proline C5H9NO3 ⇌ Cis 4 Hydroxy D proline in the cytosol. 4 hydroxyproline epimerase, encoded by PP_1258.
- Cis 4 Hydroxy D proline + 2 Ferricytochrome c C42H52FeN8O6S2 → 1 pyrroline 4 hydroxy 2 carboxylate + 2 Ferrocytochrome c C42H53FeN8O6S2 + H+ in the cytosol. Cis 4 hydroxy D proline oxidase, encoded by PP_1255.
- 1 pyrroline 4 hydroxy 2 carboxylate + H2O + H+ → 2 5 Dioxopentanoate C5H5O4 + Ammonium in the cytosol. 1 Pyrroline 4 hydroxy 2 carboxylate aminohydrolase  decyclizing, encoded by PP_1257.